Path2Models BMID000000140543: Lysine degradation
Organism: Methanobrevibacter smithii (strain PS / ATCC 35061 / DSM 861)
3 reactions and 3 genes.
The model assigns no subsystems; reactions are grouped by the KEGG pathway of their KEGG reaction, so a group may be only a fragment of its pathway. Arrows are two-way because the pipeline did not curate directions.

1. Acetyl-CoA:acetyl-CoA C-acetyltransferase, EC 2.3.1.16, 2.3.1.9
   CoA + acetoacetyl-CoA(4-) ⇌ 2 acetyl-CoA(4-)  (intracellular)
   Genes: MSM_RS07830

2. (S)-3-Hydroxybutanoyl-CoA:NAD+ oxidoreductase, EC 1.1.1.157, 1.1.1.211, 1.1.1.35
   H(+) + NADH(2-) + acetoacetyl-CoA(4-) ⇌ (S)-3-hydroxybutanoyl-CoA(4-) + NAD(+)  (intracellular)
   Genes: MSM_RS04860

3. L-lysine carboxy-lyase (cadaverine-forming), EC 4.1.1.18
   H(+) + L-lysinium(1+) ⇌ CO(2) + cadaverine  (intracellular)
   Genes: MetaCyc_GHWZ_4_MONOMER